One subsystem of filtered-Reactions.tbl (DriesClose/Validation-PaRMMoSaHN), a genome-scale metabolic model of an organism or community that the file does not name: 4 reactions and 5 genes.

- Acetyl-CoA + L-Homoserine => CoA + O-Acetyl-L-homoserine in the cytosol. Acetyl-CoA:L-homoserine O-acetyltransferase (EC 2.3.1.31), encoded by MAHDIM_11170.
- MTTL + O-Acetyl-L-homoserine => H+ + L-Methionine + Acetate in the cytosol. O-acetyl-L-homoserine:methanethiol 3-amino-3-carboxypropyltransferase (EC 2.5.1.49), encoded by MAHDIM_00730 or MAHDIM_04655.
- O-Acetyl-L-homoserine + H2S => Acetate + Homocysteine in the cytosol. O-acetyl-L-homoserine:hydrogen sulfide S-(3-amino-3-carboxypropyl)transferase (EC 2.5.1.49), encoded by MAHDIM_00730 or MAHDIM_04655.
- O-Acetyl-L-serine + H2S2O3 + trdrd => H+ + Acetate + L-Cysteine + Sulfite + trdox in the cytosol. O3-acetyl-L-serine:thiosulfate 2-amino-2-carboxyethyltransferase (reducing, L-cysteine-forming) (EC 2.5.1.49), encoded by MAHDIM_00730 or MAHDIM_02975 or MAHDIM_04655 or MAHDIM_04660.

Subsystem: L-homocysteine biosynthesis